A KEGG organism pathway
Organism: Pseudoalteromonas sp. JSTW (Prokaryotes > Bacteria > other Gammaproteobacteria > Pseudoalteromonas)
The steps and any description are KEGG's general ones. This genome's genes are matched to them by orthology.
Only part of this genome's gene assignments is listed here.

Reaction sequence 1
(1) L-Aspartate => Iminoaspartate. L-Aspartate + Oxygen <=> Iminoaspartate + Hydrogen peroxide (R00481, EC 1.4.3.16). Catalysed by L-aspartate oxidase: nadB (GZH31_11905).
(2) Iminoaspartate => Quinolinate. Quinolinate + 2 H2O + Orthophosphate <=> Iminoaspartate + Glycerone phosphate (R04292, EC 2.5.1.72). Catalysed by quinolinate synthase: nadA (GZH31_09455).
(3) Quinolinate => Nicotinate D-ribonucleotide. Nicotinate D-ribonucleotide + Diphosphate + CO2 <=> Quinolinate + 5-Phospho-alpha-D-ribose 1-diphosphate (R03348, EC 2.4.2.19). Catalysed by nicotinate-nucleotide pyrophosphorylase (carboxylating): nadC (GZH31_13485).
(4) Nicotinate D-ribonucleotide <=> Deamino-NAD+. ATP + Nicotinate D-ribonucleotide <=> Diphosphate + Deamino-NAD+ (R03005, EC 2.7.7.18). Catalysed by nicotinate-nucleotide adenylyltransferase: nadD (GZH31_10415).
(5) Deamino-NAD+ => NAD+. ATP + Deamino-NAD+ + Ammonia <=> AMP + Diphosphate + NAD+ (R00189, EC 6.3.1.5). Catalysed by NAD+ synthase: nadE (GZH31_00460).

Further reactions
  Succinate semialdehyde => Succinate. Succinate semialdehyde + NAD+ + H2O <=> Succinate + NADH + H+ (R00713, EC 1.2.1.16). Catalysed by succinate-semialdehyde dehydrogenase / glutarate-semialdehyde dehydrogenase: GZH31_14775.
  Succinate semialdehyde => Succinate. Succinate semialdehyde + NADP+ + H2O <=> Succinate + NADPH + H+ (R00714, EC 1.2.1.16, 1.2.1.79). Catalysed by succinate-semialdehyde dehydrogenase / glutarate-semialdehyde dehydrogenase: GZH31_14775.
  Nicotinate D-ribonucleotide => Nicotinate D-ribonucleoside. Nicotinate D-ribonucleotide + H2O <=> Nicotinate D-ribonucleoside + Orthophosphate (R03346, EC 3.1.3.5). Catalysed by 5'/3'-nucleotidase: surE (GZH31_03310); 5'-nucleotidase / UDP-sugar diphosphatase: GZH31_11195.
  Nicotinate D-ribonucleoside <=> Nicotinate. Nicotinate D-ribonucleoside + Orthophosphate <=> Nicotinate + alpha-D-Ribose 1-phosphate + H+ (R02295, EC 2.4.2.1). Catalysed by purine-nucleoside phosphorylase: deoD (GZH31_19855).
  Deamino-NAD+ => Nicotinate D-ribonucleotide. Deamino-NAD+ + H2O <=> AMP + Nicotinate D-ribonucleotide (R03004, EC 3.6.1.22, 3.6.1.9). Catalysed by NAD+ diphosphatase: nudC (GZH31_06505); nucleoside triphosphate diphosphatase: mazG (GZH31_11825).
  NAD+ => Nicotinamide D-ribonucleotide. NAD+ + H2O <=> AMP + Nicotinamide D-ribonucleotide (R00103, EC 3.6.1.22, 3.6.1.9). Catalysed by NAD+ diphosphatase: nudC; nucleoside triphosphate diphosphatase: mazG.
  Nicotinamide D-ribonucleotide <=> NAD+. ATP + Nicotinamide D-ribonucleotide <=> Diphosphate + NAD+ (R00137, EC 2.7.7.18). Catalysed by nicotinate-nucleotide adenylyltransferase: nadD.
  NAD+ => NADP+. ATP + NAD+ <=> ADP + NADP+ (R00104, EC 2.7.1.23). Catalysed by NAD+ kinase: nadK (GZH31_09785).
  NAD+ <=> NADP+. NADPH + NAD+ <=> NADP+ + NADH (R00112, EC 1.6.1.1). Catalysed by NAD(P) transhydrogenase: sthA (GZH31_15535).
  Nicotinamide D-ribonucleotide => Nicotinamide-beta-riboside. Nicotinamide D-ribonucleotide + H2O <=> Nicotinamide-beta-riboside + Orthophosphate (R02323, EC 3.1.3.5). Catalysed by 5'/3'-nucleotidase: surE; 5'-nucleotidase / UDP-sugar diphosphatase: GZH31_11195.
  Nicotinamide-beta-riboside <=> Nicotinamide. Nicotinamide-beta-riboside + Orthophosphate <=> Nicotinamide + alpha-D-Ribose 1-phosphate (R02294, EC 2.4.2.1). Catalysed by purine-nucleoside phosphorylase: deoD.

This pathway is Nicotinate and nicotinamide metabolism - Pseudoalteromonas sp. JSTW.
KEGG pathway psjs00760
Class: Metabolism > Metabolism of cofactors and vitamins

Modules complete in this genome
  NAD biosynthesis, aspartate => quinolinate => NAD (M00115)
